A KEGG organism pathway
Organism: Aeromonas salmonicida O23A (Prokaryotes > Bacteria > other Gammaproteobacteria > Aeromonas)
The steps and any description are KEGG's general ones. This genome's genes are matched to them by orthology.

## Reaction sequence 1 (genes listed for only part of it)
1. L-Aspartate => 4-Phospho-L-aspartate. ATP + L-Aspartate <=> ADP + 4-Phospho-L-aspartate (R00480, EC 2.7.2.4). Catalysed by aspartate kinase: O23A_p1778, O23A_p4275; bifunctional aspartokinase / homoserine dehydrogenase 1: O23A_p2304; bifunctional aspartokinase / homoserine dehydrogenase 2: O23A_p4259.
2. 4-Phospho-L-aspartate => L-Aspartate 4-semialdehyde. L-Aspartate 4-semialdehyde + Orthophosphate + NADP+ <=> 4-Phospho-L-aspartate + NADPH + H+ (R02291, EC 1.2.1.11). Catalysed by aspartate-semialdehyde dehydrogenase: O23A_p0920, O23A_p1633.
3. L-Aspartate 4-semialdehyde <=> L-Homoserine. L-Homoserine + NAD+ <=> L-Aspartate 4-semialdehyde + NADH + H+ (R01773, EC 1.1.1.3). Catalysed by bifunctional aspartokinase / homoserine dehydrogenase 1: O23A_p2304; bifunctional aspartokinase / homoserine dehydrogenase 2: O23A_p4259. Alternatively: L-Homoserine + NADP+ <=> L-Aspartate 4-semialdehyde + NADPH + H+ (R01775, EC 1.1.1.3). Catalysed by bifunctional aspartokinase / homoserine dehydrogenase 1: O23A_p2304; bifunctional aspartokinase / homoserine dehydrogenase 2: O23A_p4259.
4. L-Homoserine <=> O-Succinyl-L-homoserine. Succinyl-CoA + L-Homoserine <=> CoA + O-Succinyl-L-homoserine (R01777, EC 2.3.1.46). Catalysed by homoserine O-succinyltransferase/O-acetyltransferase: O23A_p4151.
5. O-Succinyl-L-homoserine => L-Cystathionine. O-Succinyl-L-homoserine + L-Cysteine <=> L-Cystathionine + Succinate (R03260, EC 2.5.1.48). Catalysed by cystathionine gamma-synthase: O23A_p4258.
6. From the product of step 3: L-Homoserine => O-Phospho-L-homoserine. ATP + L-Homoserine <=> ADP + O-Phospho-L-homoserine (R01771, EC 2.7.1.39). Catalysed by homoserine kinase: O23A_p2303.
7. O-Phospho-L-homoserine => L-Cystathionine. Reaction R13363. No gene is listed for this step.
8. L-Cystathionine => L-Homocysteine. L-Cystathionine + H2O <=> L-Homocysteine + Ammonia + Pyruvate (R01286, EC 4.4.1.13). Catalysed by cysteine-S-conjugate beta-lyase: O23A_p2217, O23A_p2399.
9. L-Homocysteine => L-Methionine. 5-Methyltetrahydrofolate + L-Homocysteine <=> Tetrahydrofolate + L-Methionine (R00946, EC 2.1.1.13). Catalysed by 5-methyltetrahydrofolate--homocysteine methyltransferase: O23A_p4091. Alternatively: 5-Methyltetrahydropteroyltri-L-glutamate + L-Homocysteine <=> Tetrahydropteroyltri-L-glutamate + L-Methionine (R04405, EC 2.1.1.14). Catalysed by 5-methyltetrahydropteroyltriglutamate--homocysteine methyltransferase: O23A_p1621.

## Reaction sequence 2
1. L-Serine <=> O-Acetyl-L-serine. L-Serine + Acetyl-CoA <=> O-Acetyl-L-serine + CoA (R00586, EC 2.3.1.30). Catalysed by serine O-acetyltransferase: O23A_p3509.
2. O-Acetyl-L-serine + Hydrogen sulfide => L-Cysteine. O-Acetyl-L-serine + Hydrogen sulfide <=> L-Cysteine + Acetate (R00897, EC 2.5.1.47). Catalysed by cysteine synthase: O23A_p2324.

## Reaction sequence 3 (genes listed for only part of it)
1. L-Methionine => S-Adenosyl-L-methionine. Orthophosphate + Diphosphate + S-Adenosyl-L-methionine <=> ATP + L-Methionine + H2O (R00177, EC 2.5.1.6). Catalysed by S-adenosylmethionine synthetase: O23A_p0357.
2. S-Adenosyl-L-methionine => S-Adenosyl-L-homocysteine. S-Adenosyl-L-methionine + DNA cytosine <=> S-Adenosyl-L-homocysteine + 5-Methylcytosine in DNA (R04858, EC 2.1.1.37). Catalysed by DNA (cytosine-5)-methyltransferase 1: O23A_p0774.
3. S-Adenosyl-L-homocysteine => L-Homocysteine. S-Adenosyl-L-homocysteine + H2O <=> Adenosine + L-Homocysteine (R00192, EC 3.13.2.1). Catalysed by adenosylhomocysteinase: O23A_p1958.
4. L-Serine + L-Homocysteine => L-Cystathionine. Reaction R01290. No gene is listed for this step.

## Reaction sequence 4 (genes listed for only part of it)
1. L-Methionine => S-Adenosyl-L-methionine. Reaction R00177 (O23A_p0357), as in step 1 of reaction sequence 3.
2. S-Adenosyl-L-methionine => S-Adenosyl-L-homocysteine. Reaction R10404. No gene is listed for this step.
3. S-Adenosyl-L-homocysteine => S-Ribosyl-L-homocysteine. S-Adenosyl-L-homocysteine + H2O <=> S-Ribosyl-L-homocysteine + Adenine (R00194, EC 3.2.2.9). Catalysed by adenosylhomocysteine nucleosidase: O23A_p1851.
4. S-Ribosyl-L-homocysteine => L-Homocysteine. S-Ribosyl-L-homocysteine <=> (S)-4,5-Dihydroxypentane-2,3-dione + L-Homocysteine (R01291, EC 4.4.1.21). Catalysed by S-ribosylhomocysteine lyase: O23A_p2900.
5. L-Homocysteine => L-Cystathionine. Reaction R10305. No gene is listed for this step.
6. L-Cystathionine <=> L-Cysteine. Reaction R01001. No gene is listed for this step.

## Further reactions
5'-Methylthioadenosine => 5-Methylthio-D-ribose. 5'-Methylthioadenosine + H2O <=> Adenine + 5-Methylthio-D-ribose (R01401, EC 3.2.2.9). Catalysed by adenosylhomocysteine nucleosidase: O23A_p1851.
5'-Methylthioadenosine => S-Methyl-5-thio-D-ribose 1-phosphate. 5'-Methylthioadenosine + Orthophosphate <=> Adenine + S-Methyl-5-thio-D-ribose 1-phosphate (R01402, EC 2.4.2.28). Catalysed by purine-nucleoside/S-methyl-5'-thioadenosine phosphorylase / adenosine deaminase: O23A_p3951.
4-Methylthio-2-oxobutanoic acid => L-Methionine. 4-Methylthio-2-oxobutanoic acid + L-Glutamate <=> L-Methionine + 2-Oxoglutarate (R07396, EC 2.6.1.57). Catalysed by aromatic-amino-acid transaminase: O23A_p3019.
L-Methionine => Methanethiol. L-Methionine + H2O <=> Methanethiol + Ammonia + 2-Oxobutanoate (R00654, EC 4.4.1.11). Catalysed by methionine-gamma-lyase: O23A_p1631.
Methanethiol => L-Methionine. O-Acetyl-L-homoserine + Methanethiol <=> L-Methionine + Acetate (R00651, EC 2.5.1.49). Catalysed by O-acetylhomoserine (thiol)-lyase: O23A_p4169.
L-Homoserine => O-Acetyl-L-homoserine. Acetyl-CoA + L-Homoserine <=> CoA + O-Acetyl-L-homoserine (R01776, EC 2.3.1.31). Catalysed by homoserine O-succinyltransferase/O-acetyltransferase: O23A_p4151.
O-Acetyl-L-homoserine => L-Homocysteine. O-Acetyl-L-homoserine + Hydrogen sulfide <=> L-Homocysteine + Acetate (R01287, EC 2.5.1.49). Catalysed by O-acetylhomoserine (thiol)-lyase: O23A_p4169.
O-Acetyl-L-homoserine => L-Homocysteine. O-Acetyl-L-homoserine + Thiosulfate + Thioredoxin + H+ <=> L-Homocysteine + Sulfite + Thioredoxin disulfide + Acetate (R02026). Catalysed by cystathionine gamma-synthase: O23A_p4258; O-acetylhomoserine (thiol)-lyase: O23A_p4169.
O-Acetyl-L-homoserine => L-Cystathionine. O-Acetyl-L-homoserine + L-Cysteine <=> L-Cystathionine + Acetate (R03217, EC 2.5.1.48). Catalysed by cystathionine gamma-synthase: O23A_p4258.
O-Succinyl-L-homoserine => 2-Oxobutanoate. O-Succinyl-L-homoserine + H2O <=> 2-Oxobutanoate + Succinate + Ammonia (R00999, EC 2.5.1.48). Catalysed by cystathionine gamma-synthase: O23A_p4258.
2-Oxobutanoate <=> (S)-2-Aminobutanoate. (S)-2-Aminobutanoate + 2-Oxoglutarate <=> 2-Oxobutanoate + L-Glutamate (R10991, EC 2.6.1.42). Catalysed by branched-chain amino acid aminotransferase: O23A_p3814.
(S)-2-Aminobutanoate => gamma-L-Glutamyl-L-2-aminobutyrate. ATP + L-Glutamate + (S)-2-Aminobutanoate <=> ADP + Orthophosphate + gamma-L-Glutamyl-L-2-aminobutyrate (R10993, EC 6.3.2.2). Catalysed by glutamate---cysteine ligase: O23A_p2879.
gamma-L-Glutamyl-L-2-aminobutyrate => Ophthalmate. ATP + gamma-L-Glutamyl-L-2-aminobutyrate + Glycine <=> ADP + Orthophosphate + Ophthalmate (R10994, EC 6.3.2.3). Catalysed by glutathione synthase: O23A_p2940.
O-Succinyl-L-homoserine => L-Homocysteine. O-Succinyl-L-homoserine + Hydrogen sulfide <=> L-Homocysteine + Succinate (R01288, EC 2.5.1.48). Catalysed by cystathionine gamma-synthase: O23A_p4258.
L-Cysteine <=> Pyruvate. L-Cysteine + H2O <=> Hydrogen sulfide + Pyruvate + Ammonia (R00782, EC 4.4.1.13). Catalysed by cysteine-S-conjugate beta-lyase: O23A_p2217, O23A_p2399.
3-Sulfino-L-alanine => 3-Sulfinylpyruvate. 3-Sulfino-L-alanine + 2-Oxoglutarate <=> 3-Sulfinylpyruvate + L-Glutamate (R02619, EC 2.6.1.1). Catalysed by aspartate aminotransferase: O23A_p0762.
L-Cysteine <=> Mercaptopyruvate. L-Cysteine + 2-Oxoglutarate <=> Mercaptopyruvate + Glutamate (R00896, EC 2.6.1.1). Catalysed by aspartate aminotransferase: O23A_p0762.
L-Cysteate <=> 3-Sulfopyruvate. L-Cysteate + 2-Oxoglutarate <=> 3-Sulfopyruvate + L-Glutamate (R02433, EC 2.6.1.1). Catalysed by aspartate aminotransferase: O23A_p0762.
L-Cysteine <=> D-Cysteine (R00903, EC 5.1.1.10). Catalysed by amino-acid racemase: O23A_p4403; amino-acid racemase: O23A_p0992.
L-Cystine => Thiocysteine. L-Cystine + H2O <=> Pyruvate + Ammonia + Thiocysteine (R02408, EC 4.4.1.13). Catalysed by cysteine-S-conjugate beta-lyase: O23A_p2217, O23A_p2399.
L-Serine => Dehydroalanine. L-Serine <=> Dehydroalanine + H2O (R00590, EC 4.3.1.17). Catalysed by L-serine dehydratase: O23A_p1293, O23A_p1295.
O-Phospho-L-serine <=> 3-Phosphonooxypyruvate. O-Phospho-L-serine + 2-Oxoglutarate <=> 3-Phosphonooxypyruvate + L-Glutamate (R04173, EC 2.6.1.52). Catalysed by phosphoserine aminotransferase: O23A_p1149.
3-Phosphonooxypyruvate <=> 3-Phospho-D-glycerate. 3-Phospho-D-glycerate + NAD+ <=> 3-Phosphonooxypyruvate + NADH + H+ (R01513, EC 1.1.1.95). Catalysed by D-3-phosphoglycerate dehydrogenase / 2-oxoglutarate reductase: O23A_p0863.
O-Phospho-L-serine => L-Cysteine. O-Phospho-L-serine + Hydrogen sulfide <=> L-Cysteine + Orthophosphate (R07274, EC 2.5.1.47). Catalysed by cysteine synthase: O23A_p2324.
O-Acetyl-L-serine => S-Sulfo-L-cysteine. O-Acetyl-L-serine + Thiosulfate <=> S-Sulfo-L-cysteine + Acetate (R03132, EC 2.5.1.144). Catalysed by S-sulfo-L-cysteine synthase (O-acetyl-L-serine-dependent): O23A_p2068.
L-Methionine S-oxide => L-Methionine. L-Methionine + Thioredoxin disulfide + H2O <=> L-Methionine S-oxide + Thioredoxin (R02025, EC 1.8.4.14). Catalysed by L-methionine (R)-S-oxide reductase: O23A_p1382.
(2R)-3-Sulfolactate <=> 3-Sulfopyruvate. (2R)-3-Sulfolactate + NAD+ <=> 3-Sulfopyruvate + NADH + H+ (R07136, EC 1.1.1.37). Catalysed by malate dehydrogenase: O23A_p2982.

The pathway described above: Cysteine and methionine metabolism - Aeromonas salmonicida O23A
KEGG pathway aeo00270
Class: Metabolism > Amino acid metabolism

Cysteine and methionine are sulfur-containing amino acids. Cysteine is synthesized from serine through different pathways in different organism groups. In bacteria and plants, cysteine is converted from serine (via acetylserine) by transfer of hydrogen sulfide. In animals, methionine-derived homocysteine is used as sulfur source and its condensation product with serine (cystathionine) is converted to cysteine. Cysteine is metabolized to pyruvate in multiple routes. Methionine is an essential amino acid, which animals cannot synthesize. In bacteria and plants, methionine is synthesized from aspartate. S-Adenosylmethionine (SAM), synthesized from methionine and ATP, is a methyl group donor in many important transfer reactions including DNA methylation for regulation of gene expression. SAM may also be used to regenerate methionine in the methionine salvage pathway.

## Modules complete in this genome
Cysteine biosynthesis, serine => cysteine (M00021)
Methionine biosynthesis, aspartate => homoserine => methionine (M00017)
